One subsystem of Lreu_LR7 (Lactobacillus_reuteri_MM41A_GEM), a genome-scale metabolic model of Limosilactobacillus reuteri: 91 reactions and 94 genes.
The model file names no subsystems; reactions are grouped by the subsystem or pathway that their identifiers have in BiGG, VMH, KEGG or MetaCyc, so a group may be only a fragment of its pathway.

1. 5'-deoxyadenosine nuclosidase
   5'-Deoxyadenosine + H2O -> 5'-deoxyribose + Adenine  (cytosol)
   Genes: DKZ33_00370

2. S-adenosylmethione:2-demthylmenaquinole methyltransferase (menaquinone 8), EC 2.1.1.163
   2-Demethylmenaquinol 8 + S-Adenosyl-L-methionine -> S-Adenosyl-L-homocysteine + H+ + Menaquinol 8  (cytosol)
   Genes: DKZ33_06390

3. S-adenosylmethione:2-demethylmenaquinone methyltransferase
   2-Demethylmenaquinone 8 + S-Adenosyl-L-methionine -> S-Adenosyl-L-homocysteine + H+ + Menaquinone 8  (cytosol)
   Genes: DKZ33_06390

4. Cobinamide adenyltransferase, EC 2.5.1.17
   ATP + Cobinamide + H2O <-> Adenosyl cobinamide + Phosphate + Diphosphate  (cytosol)
   Genes: DKZ33_01915 or LAR_RS09150_missing

5. cob(I)alamin adenosyltransferase, EC 2.5.1.17
   ATP + Cob(I)alamin + H+ <-> Cobamide coenzyme + Inorganic triphosphate  (cytosol)
   Genes: DKZ33_01915 or LAR_RS09150_missing

6. 4-(cytidine 5'-diphospho)-2-C-methyl-D-erythritol kinase, EC 2.7.1.148
   4-(cytidine 5'-diphospho)-2-C-methyl-D-erythritol + ATP -> 2-phospho-4-(cytidine 5'-diphospho)-2-C-methyl-D-erythritol + ADP + H+  (cytosol)
   Genes: DKZ33_03760

7. 3,4-Dihydroxy-2-butanone-4-phosphate synthase, EC 4.1.99.12
   D-Ribulose 5-phosphate -> 3,4-dihydroxy-2-butanone 4-phosphate + Formate + H+  (cytosol)
   Genes: DKZ33_06630

8. Riboflavin synthase, EC 2.5.1.78, 2.5.1.9
   4-(1-D-Ribitylamino)-5-aminouracil + 3,4-dihydroxy-2-butanone 4-phosphate -> 6,7-Dimethyl-8-(1-D-ribityl)lumazine + 2 H2O + Phosphate  (cytosol)
   Genes: DKZ33_06625 or DKZ33_06635

9. Riboflavin synthase, EC 2.5.1.9
   2 6,7-Dimethyl-8-(1-D-ribityl)lumazine -> 4-(1-D-Ribitylamino)-5-aminouracil + Riboflavin  (cytosol)
   Genes: DKZ33_06635 or DKZ33_06625

10. flavin reductase, EC 1.5.1.30, 1.5.1.41
   H+ + Nicotinamide adenine dinucleotide phosphate - reduced + Riboflavin -> Nicotinamide adenine dinucleotide phosphate + Reduced riboflavin  (cytosol)
   Genes: DKZ33_07210

11. Riboflavin kinase, EC 2.7.1.26
   ATP + Riboflavin -> ADP + FMN + H+  (cytosol)
   Genes: lp_0850_missing or DKZ33_00615

12. FMN adenylyltransferase, EC 2.7.7.2
   ATP + FMN + H+ -> Flavin adenine dinucleotide oxidized + Diphosphate  (cytosol)
   Genes: DKZ33_00615 or lp_0850_missing

13. 1,4-dihydroxy-2-napthoyl-CoA synthase
   H+ + O-Succinylbenzoyl-CoA -> 1,4-dihydroxy-2-napthoyl-CoA + H2O  (cytosol)
   Genes: DKZ33_04670

14. Dihydropteroate synthase, EC 2.5.1.15
   4-Aminobenzoate + 6-hydroxymethyl-dihydropterin pyrophosphate -> Dihydropteroate + Diphosphate  (cytosol)
   Genes: DKZ33_01210

15. Dihydrofolate synthase, EC 6.3.2.12, 6.3.2.17
   ATP + Dihydropteroate + L-Glutamate -> ADP + 7,8-Dihydrofolate + H+ + Phosphate  (cytosol)
   Genes: (lp_3296_missing or DKZ33_02775) or (LAR_RS06850_missing or DKZ33_02775)

16. dihydrofolate reductase, EC 1.5.1.3
   7,8-Dihydrofolate + H+ + Nicotinamide adenine dinucleotide phosphate - reduced <-> Nicotinamide adenine dinucleotide phosphate + 5,6,7,8-Tetrahydrofolate  (cytosol)
   Genes: DKZ33_08040

17. 2-dehydropantoate 2-reductase, EC 1.1.1.169
   2-Dehydropantoate + H+ + Nicotinamide adenine dinucleotide phosphate - reduced <-> Nicotinamide adenine dinucleotide phosphate + (R)-Pantoate  (cytosol)
   Genes: ((DKZ33_07405 or (LLMG_RS06475_missing or DKZ33_07405)) or (lp_2532_missing or DKZ33_07405)) or (DKZ33_07405 or LAR_RS01835_missing)

18. 1-Deoxy-D-xylulose kinase, EC 2.7.1.-
   ATP + 1-deoxy-D-xylulose -> ADP + 1-deoxy-D-xylulose 5-phosphate + H+  (cytosol)
   Genes: DKZ33_03055

19. thiazole phosphate synthesis
   ATP + L-Cysteine + 1-deoxy-D-xylulose 5-phosphate + L-Tyrosine -> 4-Hydroxy-benzyl alcohol + 4-Methyl-5-(2-phosphoethyl)-thiazole + L-Alanine + AMP + CO2 + H2O + H+ + Diphosphate  (cytosol)
   Genes: DKZ33_04805

20. Thiamine-phosphate diphosphorylase, EC 2.5.1.3
   2-Methyl-4-amino-5-hydroxymethylpyrimidine diphosphate + 4-Methyl-5-(2-phosphoethyl)-thiazole + H+ -> Diphosphate + Thiamin monophosphate  (cytosol)
   Genes: DKZ33_08290

21. Alanine transaminase
   L-Alanine + Pyridoxal 5'-phosphate -> Pyridoxamine 5'-phosphate + Pyruvate  (cytosol)
   Genes: b0870_missing or DKZ33_01120

22. 1-deoxy-D-xylulose 5-phosphate synthase, EC 2.2.1.7
   Glyceraldehyde 3-phosphate + H+ + Pyruvate -> CO2 + 1-deoxy-D-xylulose 5-phosphate  (cytosol)
   Genes: LAR_RS05685_missing or DKZ33_06115

23. Thiazole phosphate synthesis
   ATP + Dehydroglycine + 1-deoxy-D-xylulose 5-phosphate + H+ + IscS with bound sulfur + Nicotinamide adenine dinucleotide phosphate - reduced -> 4-Methyl-5-(2-phosphoethyl)-thiazole + AMP + CO2 + 2 H2O + IscS sulfur acceptor protein + Nicotinamide adenine dinucleotide phosphate + Diphosphate  (cytosol)
   Genes: DKZ33_04240 and b3990_missing and DKZ33_02810 and DKZ33_00365 and b4407_missing

24. ISC Cysteine desulfuration
   L-Cysteine + IscS sulfur acceptor protein -> L-Alanine + IscS with bound sulfur  (cytosol)
   Genes: DKZ33_00365

25. ISC [2Fe-2S] regeneration
   [2Fe-1S] desulfurated iron-sulfur cluster + IscS with bound sulfur + IscU scaffold protein -> 4 H+ + IscS sulfur acceptor protein + IscU with bound [2Fe-2S] cluster  (cytosol)
   Genes: b2529_missing and DKZ33_00365

26. ISC [2Fe-2S] Synthesis II
   Flavin adenine dinucleotide reduced + 2 Fe2+ + 2 IscS with bound sulfur + IscU with bound [2Fe-2S] cluster -> Flavin adenine dinucleotide oxidized + 6 H+ + 2 IscS sulfur acceptor protein + IscU with two bound [2Fe-2S] clusters  (cytosol)
   Genes: DKZ33_00365 and b2529_missing

27. ISC [2Fe-2S] Synthesis
   Flavin adenine dinucleotide reduced + 2 Fe2+ + 2 IscS with bound sulfur + IscU scaffold protein -> Flavin adenine dinucleotide oxidized + 6 H+ + 2 IscS sulfur acceptor protein + IscU with bound [2Fe-2S] cluster  (cytosol)
   Genes: DKZ33_00365 and b2529_missing

28. MoaD sulfuration (nadh, assumed)
   IscS with bound sulfur + MoaD Protein with bound AMP + Nicotinamide adenine dinucleotide - reduced -> AMP + IscS sulfur acceptor protein + MoaD Protein with thiocarboxylate + Nicotinamide adenine dinucleotide  (cytosol)
   Genes: b0784_missing and DKZ33_00365

29. Erythrose 4-phosphate dehydrogenase, EC 1.2.1.72
   D-Erythrose 4-phosphate + H2O + Nicotinamide adenine dinucleotide <-> 4-Phospho-D-erythronate + 2 H+ + Nicotinamide adenine dinucleotide - reduced  (cytosol)
   Genes: b2927_missing or DKZ33_08635

30. Formaldehyde dehydrogenase, EC 1.1.1.-, 1.1.1.284
   Hydroxymethylglutathione + Nicotinamide adenine dinucleotide <-> S-Formylglutathione + H+ + Nicotinamide adenine dinucleotide - reduced  (cytosol)
   Genes: DKZ33_05005

31. Ferrochelatase, EC 4.99.1.1
   Fe2+ + Protoporphyrin -> 2 H+ + Protoheme  (cytosol)
   Genes: b2431_missing or DKZ33_04860 or b1019_missing

32. GDP diphosphokinase, EC 2.7.6.5
   ATP + GDP -> AMP + H+ + Guanosine 3',5'-bis(diphosphate)  (cytosol)
   Genes: b2784_missing or DKZ33_08120

33. Guanosine-3',5'-bis(diphosphate) 3'-diphosphatase, EC 3.1.7.2
   H2O + Guanosine 3',5'-bis(diphosphate) -> GDP + Diphosphate  (cytosol)
   Genes: DKZ33_08120

34. gamma-glutamylcysteine synthetase, EC 6.3.2.2
   ATP [cytosol] + L-Cysteine [cytosol] + L-Glutamate [cytosol] -> ADP [cytosol] + gamma-L-Glutamyl-L-cysteine [default] + H+ [cytosol] + Phosphate [cytosol]
   Genes: DKZ33_06740 or lp_2324_missing

35. glutathione synthase, EC 6.3.2.3
   ATP [cytosol] + gamma-L-Glutamyl-L-cysteine [default] + Glycine [cytosol] -> ADP [cytosol] + Reduced glutathione [default] + H+ [cytosol] + Phosphate [cytosol]
   Genes: DKZ33_06740

36. Glutamyl tRNA synthetase, EC 6.1.1, 6.1.1.17, 6.1.1.24
   ATP + L-Glutamate + TRNA (Glu) -> AMP + L-Glutamyl-tRNA(Glu) + H+ + Diphosphate  (cytosol)
   Genes: DKZ33_07180

37. GTP cyclohydrolase I, EC 3.5.4.16
   GTP + H2O -> 2-Amino-4-hydroxy-6-(erythro-1,2,3-trihydroxypropyl)dihydropteridine triphosphate + Formate + H+  (cytosol)
   Genes: DKZ33_01195

38. Dihydroneopterin triphosphate pyrophosphatase, EC 3.6.1.67
   2-Amino-4-hydroxy-6-(erythro-1,2,3-trihydroxypropyl)dihydropteridine triphosphate [cytosol] + H2O [cytosol] -> Dihydroneopterin monophosphate [default] + Diphosphate [cytosol]
   Genes: DKZ33_01205

39. GTP cyclohydrolase II (25drapp), EC 3.5.4.25
   GTP + 3 H2O -> 2,5-Diamino-6-(ribosylamino)-4-(3H)-pyrimidinone 5'-phosphate + Formate + 2 H+ + Diphosphate  (cytosol)
   Genes: DKZ33_06630

40. Diaminohydroxyphosphoribosylaminopryrimidine deaminase (25drapp), EC 3.5.4.26
   2,5-Diamino-6-(ribosylamino)-4-(3H)-pyrimidinone 5'-phosphate + H2O + H+ -> 5-Amino-6-(5'-phosphoribosylamino)uracil + Ammonium  (cytosol)
   Genes: DKZ33_06620

41. 5-amino-6-(5-phosphoribosylamino)uracil reductase, EC 1.1.1.193
   5-Amino-6-(5'-phosphoribosylamino)uracil + H+ + Nicotinamide adenine dinucleotide phosphate - reduced -> 5-Amino-6-(5'-phosphoribitylamino)uracil + Nicotinamide adenine dinucleotide phosphate  (cytosol)
   Genes: DKZ33_06620

42. GTP diphosphokinase, EC 2.7.6.5
   ATP + GTP -> AMP + Guanosine 3'-diphosphate 5'-triphosphate + H+  (cytosol)
   Genes: (lp_0293_missing or DKZ33_09110 or DKZ33_08120) or (DKZ33_06720 or DKZ33_09110 or DKZ33_08120)

43. Guanosine 3'-diphosphate 5'-triphosphate 3'-diphosphatase, EC 3.1.7.2
   Guanosine 3'-diphosphate 5'-triphosphate + H2O -> GTP + Diphosphate  (cytosol)
   Genes: DKZ33_08120

44. Hydroxyethylthiazole kinase, EC 2.7.1.50
   4-Methyl-5-(2-hydroxyethyl)-thiazole + ATP -> 4-Methyl-5-(2-phosphoethyl)-thiazole + ADP + H+  (cytosol)
   Genes: DKZ33_08300

45. Hydroxymethylpyrimidine kinase (ATP), EC 2.7.1.49
   4-Amino-5-hydroxymethyl-2-methylpyrimidine + ATP -> 4-Amino-2-methyl-5-phosphomethylpyrimidine + ADP + H+  (cytosol)
   Genes: (LLMG_RS02355_missing or DKZ33_08295) or (DKZ33_08295 or b2418_missing)

46. Phosphomethylpyrimidine kinase, EC 2.7.4.7
   4-Amino-2-methyl-5-phosphomethylpyrimidine + ATP -> 2-Methyl-4-amino-5-hydroxymethylpyrimidine diphosphate + ADP  (cytosol)
   Genes: LLMG_RS02355_missing or DKZ33_08295

47. Isopentenyl-diphosphate D-isomerase, EC 5.3.3.2
   Isopentenyl diphosphate <-> Dimethylallyl diphosphate  (cytosol)
   Genes: DKZ33_04970

48. Dimethylallyltranstransferase, EC 2.5.1.1
   Dimethylallyl diphosphate + Isopentenyl diphosphate -> Geranyl diphosphate + Diphosphate  (cytosol)
   Genes: DKZ33_01355 or DKZ33_06380

49. Geranyltranstransferase, EC 2.5.1.10
   Geranyl diphosphate + Isopentenyl diphosphate -> Farnesyl diphosphate + Diphosphate  (cytosol)
   Genes: DKZ33_01355 or DKZ33_06380

50. Octaprenyl pyrophosphate synthase, EC 2.5.1.90
   Farnesyl diphosphate + 5 Isopentenyl diphosphate -> All-trans-Octaprenyl diphosphate + 5 Diphosphate  (cytosol)
   Genes: DKZ33_06380

51. Undecaprenyl diphosphate synthase, EC 2.5.1.-, 2.5.1.31
   Farnesyl diphosphate + 8 Isopentenyl diphosphate -> 8 Diphosphate + Undecaprenyl diphosphate  (cytosol)
   Genes: ((LLMG_RS05635_missing and DKZ33_00555) or (DKZ33_06380 and lp_1134_missing and DKZ33_00555)) or (DKZ33_06380 or DKZ33_00555 or DKZ33_01355)

52. Lipoate-ATP adenylate transferase, EC 2.7.7.63, 6.3.1.20
   ATP + Lipoate -> Lipoyl-AMP + Diphosphate  (cytosol)
   Genes: DKZ33_08840

53. Lipoyl-adenylate protein ligase
   Lipoyl-AMP -> AMP + Lipoate (protein bound)  (cytosol)
   Genes: DKZ33_08840

54. Molybdenum cofactor synthase
   2 H+ + Molybdate + Adenylated molybdopterin -> AMP + Copper + H2O + Molybdenum cofactor  (cytosol)
   Genes: DKZ33_04250

55. Bis-molybdenum cofactor synthase
   Molybdenum cofactor + Adenylated molybdopterin -> AMP + Bis-molybdenum cofactor + Copper  (cytosol)
   Genes: DKZ33_04250

56. molybdopterin synthase
   2 MPT synthase sulfurylated small subunit MoaD SH [default] + Precursor Z in molybdenum cofactor biosynthesis [default] + H2O [cytosol] -> 2 MPT synthase small subunit MoaD [default] + 3 H+ [cytosol] + molybdopterin [default]
   Genes: lp_1479_missing and DKZ33_07715

57. NAD diphosphatase, EC 3.6.1.22, 3.6.1.9
   H2O + Nicotinamide adenine dinucleotide -> AMP + 2 H+ + NMN  (cytosol)
   Genes: b3996_missing or DKZ33_00845

58. Nicotinamide-nucleotide adenylyltransferase, EC 2.7.7.1, 2.7.7.18
   ATP + H+ + NMN -> Nicotinamide adenine dinucleotide + Diphosphate  (cytosol)
   Genes: (LLMG_RS01240_missing or DKZ33_03115) or (b4390_missing or DKZ33_03115)

59. NAD kinase, EC 2.7.1.23
   ATP + Nicotinamide adenine dinucleotide -> ADP + H+ + Nicotinamide adenine dinucleotide phosphate  (cytosol)
   Genes: DKZ33_09105

60. NAD synthase (nh3), EC 6.3.1.5, 6.3.5.1
   ATP + Deamino-NAD+ + Ammonium -> AMP + H+ + Nicotinamide adenine dinucleotide + Diphosphate  (cytosol)
   Genes: DKZ33_07365

61. Nicotinate-nucleotide dimethylbenzimidazole phosphoribosyltransferase, EC 2.4.2.21
   5,6-Dimethylbenzimidazole + Nicotinate D-ribonucleotide -> N1-(5-Phospho-alpha-D-ribosyl)-5,6-dimethylbenzimidazole + H+ + Nicotinate  (cytosol)
   Genes: DKZ33_09790

62. Naphthoate synthase, EC 4.1.3.36
   O-Succinylbenzoyl-CoA -> Coenzyme A + 1,4-Dihydroxy-2-naphthoate  (cytosol)
   Genes: DKZ33_04670

63. Octanoate non-lipoylated apo domain ligase
   ATP + H+ + Octanoate (n-C8:0) -> AMP + Octanoate (protein bound) + Diphosphate  (cytosol)
   Genes: DKZ33_08840

64. 3-Oxo-glutaryl-[ACP] methyl ester synthase
   H+ + Malonyl acyl carrier protein + Malonyl-CoA methyl ester -> CO2 + Coenzyme A + 3-Oxo-glutaryl-[acyl-carrier protein] methyl ester  (cytosol)
   Genes: DKZ33_06070

65. 3-Oxo-glutaryl-[ACP] methyl ester reductase
   H+ + Nicotinamide adenine dinucleotide phosphate - reduced + 3-Oxo-glutaryl-[acyl-carrier protein] methyl ester -> 3-Hydroxyglutaryl-[acyl-carrier protein] methyl ester + Nicotinamide adenine dinucleotide phosphate  (cytosol)
   Genes: DKZ33_06055

66. 3-Oxo-glutaryl-[ACP] methyl ester dehydratase, EC 4.2.1.59
   3-Hydroxyglutaryl-[acyl-carrier protein] methyl ester -> Enoylglutaryl-[acyl-carrier protein] methyl ester + H2O  (cytosol)
   Genes: DKZ33_06040

67. Enoylglutaryl-[ACP] methyl ester reductase, EC 1.3.1.10
   Enoylglutaryl-[acyl-carrier protein] methyl ester + H+ + Nicotinamide adenine dinucleotide phosphate - reduced -> Glutaryl-[acyl-carrier protein] methyl ester + Nicotinamide adenine dinucleotide phosphate  (cytosol)
   Genes: DKZ33_06020

68. 2-Octaprenyl-6-methoxy-benzoquinol methylase, EC 2.1.1.201
   2-Octaprenyl-6-methoxy-1,4-benzoquinol + S-Adenosyl-L-methionine -> 2-Octaprenyl-3-methyl-6-methoxy- 1,4-benzoquinol + S-Adenosyl-L-homocysteine + H+  (cytosol)
   Genes: DKZ33_06390

69. 3-Oxo-pimeloyl-[ACP] methyl ester reductase
   H+ + Nicotinamide adenine dinucleotide phosphate - reduced + 3-Oxo-pimeloyl-[acyl-carrier protein] methyl ester -> 3-Hydroxypimeloyl-[acyl-carrier protein] methyl ester + Nicotinamide adenine dinucleotide phosphate  (cytosol)
   Genes: DKZ33_06055

70. 3-Oxo-pimeloyl-[ACP] methyl ester dehydratase, EC 4.2.1.59
   3-Hydroxypimeloyl-[acyl-carrier protein] methyl ester -> Enoylpimeloyl-[acyl-carrier protein] methyl ester + H2O  (cytosol)
   Genes: DKZ33_06040

71. Enoylpimeloyl-[ACP] methyl ester reductase, EC 1.3.1.10
   Enoylpimeloyl-[acyl-carrier protein] methyl ester + H+ + Nicotinamide adenine dinucleotide phosphate - reduced -> Nicotinamide adenine dinucleotide phosphate + Pimeloyl-[acyl-carrier protein] methyl ester  (cytosol)
   Genes: DKZ33_06020

72. Pantothenate kinase, EC 2.7.1.33
   ATP + (R)-Pantothenate -> D-4'-Phosphopantothenate + ADP + H+  (cytosol)
   Genes: DKZ33_06490

73. Phosphopantothenate-cysteine ligase, EC 6.3.2.5
   D-4'-Phosphopantothenate + CTP + L-Cysteine -> N-((R)-4-Phosphopantothenoyl)-L-cysteine + CMP + H+ + Diphosphate  (cytosol)
   Genes: DKZ33_01390

74. Phosphopantothenoylcysteine decarboxylase, EC 4.1.1.36
   N-((R)-4-Phosphopantothenoyl)-L-cysteine + H+ -> CO2 + Pantetheine 4'-phosphate  (cytosol)
   Genes: DKZ33_01390

75. Pantetheine-phosphate adenylyltransferase, EC 2.7.7.3
   ATP + H+ + Pantetheine 4'-phosphate <-> Dephospho-CoA + Diphosphate  (cytosol)
   Genes: DKZ33_02690

76. Dephospho-CoA kinase, EC 2.7.1.24
   ATP + Dephospho-CoA -> ADP + Coenzyme A + H+  (cytosol)
   Genes: DKZ33_03165

77. Triphosphoribosyl-dephospho-CoA synthase, EC 2.4.2.52
   ATP + Dephospho-CoA -> 2'-(5''-triphosphoribosyl)-3'-dephospho-CoA + Adenine  (cytosol)
   Genes: DKZ33_04770

78. pyridoxal kinase (Pyridoxamine), EC 2.7.1.35
   ATP + Pyridoxamine -> ADP + H+ + Pyridoxamine 5'-phosphate  (cytosol)
   Genes: DKZ33_08295

79. uroporphyrinogen-III synthase, EC 4.2.1.75
   Hydroxymethylbilane -> H2O + Uroporphyrinogen III  (cytosol)
   Genes: DKZ33_09795

80. Tungsten pterin cofactor synthase
   2 H+ + Adenylated molybdopterin + Tungstate -> AMP + Copper + H2O + Tungsten binding cofactor  (cytosol)
   Genes: DKZ33_04250

81. Tungsten bispterin cofactor synthase
   Adenylated molybdopterin + Tungsten binding cofactor -> AMP + Tungsten bispterin cofactor + Copper  (cytosol)
   Genes: DKZ33_04250

82. D-alanine transaminase
   D-Alanine + Pyridoxal 5'-phosphate -> Pyridoxamine 5'-phosphate + Pyruvate  (cytosol)
   Genes: DKZ33_01120 or b0870_missing

83. pyridoxal kinase (Pyridoxal), EC 2.7.1.35
   ATP + Pyridoxal -> ADP + H+ + Pyridoxal 5'-phosphate  (cytosol)
   Genes: DKZ33_08295

84. Pyridoxal 5-phosphate phosphatase, EC 3.1.3.74
   H2O + Pyridoxal 5'-phosphate -> Phosphate + Pyridoxal  (cytosol)
   Genes: b0766_missing or b0446_missing or b3826_missing or DKZ33_09405

85. SUF [2Fe-2S] regeneration
   [2Fe-1S] desulfurated iron-sulfur cluster + ATP + H2O + SufBCD scaffold complex + SufSE with bound sulfur -> ADP + 5 H+ + Phosphate + SufBCD with bound [2Fe-2S] cluster + SufSE sulfur acceptor complex  (cytosol)
   Genes: b1681_missing and b1679_missing and DKZ33_04705 and DKZ33_04695 and DKZ33_04715

86. SUF [2Fe-2S] Synthesis II
   ATP + Flavin adenine dinucleotide reduced + 2 Fe2+ + H2O + SufBCD with bound [2Fe-2S] cluster + 2 SufSE with bound sulfur -> ADP + Flavin adenine dinucleotide oxidized + 7 H+ + Phosphate + SufBCD with two bound [2Fe-2S] clusters + 2 SufSE sulfur acceptor complex  (cytosol)
   Genes: DKZ33_04695 and DKZ33_04715 and DKZ33_04705 and b1681_missing and b1679_missing

87. SUF [4Fe-4S] Reduction
   Flavin adenine dinucleotide reduced + 2 H+ + SufBCD with two bound [2Fe-2S] clusters -> Flavin adenine dinucleotide oxidized + SufBCD with bound [4Fe-4S] cluster  (cytosol)
   Genes: b1681_missing and DKZ33_04695 and DKZ33_04715

88. SUF [4Fe-4S] Transfer
   4 H+ + SufBCD with bound [4Fe-4S] cluster -> [4Fe-4S] iron-sulfur cluster + SufBCD scaffold complex  (cytosol)
   Genes: b1684_missing and DKZ33_04695 and b1681_missing and DKZ33_04715

89. SUF [2Fe-2S] Synthesis
   ATP + Flavin adenine dinucleotide reduced + 2 Fe2+ + H2O + SufBCD scaffold complex + 2 SufSE with bound sulfur -> ADP + Flavin adenine dinucleotide oxidized + 7 H+ + Phosphate + SufBCD with bound [2Fe-2S] cluster + 2 SufSE sulfur acceptor complex  (cytosol)
   Genes: DKZ33_04695 and DKZ33_04715 and DKZ33_04705 and b1681_missing and b1679_missing

90. SUF [2Fe-2S] Transfer
   4 H+ + SufBCD with bound [2Fe-2S] cluster -> [2Fe-2S] iron-sulfur cluster + SufBCD scaffold complex  (cytosol)
   Genes: b1684_missing and DKZ33_04695 and b1681_missing and DKZ33_04715

91. SUF Cysteine desulfuration
   L-Cysteine + SufSE sulfur acceptor complex -> L-Alanine + SufSE with bound sulfur  (cytosol)
   Genes: DKZ33_04705 and b1679_missing

Subsystem: Cofactor and Prosthetic Group Biosynthesis